1080_or_mb1_mdr_rdr_dp_mb2_lib_bz_fix (JorgeAEP/JorgeEspejel_MasterThesis): Selenoamino acid metabolism
Organism: an organism or community that the file does not name
4 reactions and 3 genes.
The model file names no subsystems; reactions are grouped by the subsystem or pathway that their identifiers have in BiGG, VMH, KEGG or MetaCyc, so a group may be only a fragment of its pathway.

1. Selenate adenylyltransferase (SELADT), EC 2.7.7.4
   ATP + H+ + Selenate -> Adenylylselenate + Diphosphate  (cytosol)
   Genes: NOCFIE_04072 or (NOCFIE_04072 and NOCFIE_04073)

2. Adenylyl-selenate kinase (ADSELK), EC 2.7.1.25
   Adenylylselenate + ATP -> 3'-Phosphoadenylylselenate + ADP + H+  (cytosol)
   Genes: NOCFIE_04072 and NOCFIE_04073

3. O3-Acetyl-L-serine acetate-lyase (adding hydrogen sulfide), cytosol (ACSERL), EC 2.5.1.47
   O-Acetyl-L-serine + Selenide -> Acetate + Selenocysteine  (cytosol)

4. Selenocysteine lyase (nadph) (SELCYSLY3)
   Nicotinamide adenine dinucleotide phosphate - reduced + Selenocysteine -> L-Alanine + Nicotinamide adenine dinucleotide phosphate + Selenide  (cytosol)
   Genes: NOCFIE_04201

Genes: NOCFIE_04072, NOCFIE_04073, NOCFIE_04201